TBhypo3463 (joshamilton/Hamilton_acI_2017), a genome-scale metabolic model of an organism or community that the file does not name: subsystems with one or two reactions
The model file names no subsystems; reactions are grouped by the subsystem or pathway that their identifiers have in BiGG, VMH, KEGG or MetaCyc, so a group may be only a fragment of its pathway.

Benzoate degradation
- 4-Carboxymuconolactone => 3-oxoadipate-enol-lactone in the cytosol. 4-Carboxymuconolactone carboxy-lyase (EC 4.1.1.44), encoded by TBhypo3463_CDS_1433.

L-idonate degradation
- L-Idonate <=> 5-Dehydrogluconate in the cytosol. L-Idonate:NADP oxidoreductase (EC 1.1.1.128, 1.1.1.264), encoded by TBhypo3463_CDS_1595.
- L-Idonate <=> 5-Dehydrogluconate in the cytosol. L-Idonate:NAD oxidoreductase (EC 1.1.1.264, 1.1.1.366), encoded by TBhypo3463_CDS_1595.

Phenylalanine metabolism
- L-Phenylalanine => Phenethylamine in the cytosol. L-Phenylalanine carboxy-lyase (EC 4.1.1.28, 4.1.1.53), encoded by TBhypo3463_CDS_2022.
- L-Phenylalanine <=> Phenylpyruvate in the cytosol. L-Phenylalanine:2-oxoglutarate aminotransferase (EC 2.6.1.1, 2.6.1.5, 2.6.1.57), encoded by TBhypo3463_CDS_2029 and unknown gene.

Streptomycin biosynthesis
- Inositol 3-phosphate => L-Inositol in the cytosol. 1D-myo-Inositol 3-phosphate phosphahydrolase (EC 3.1.3.25), encoded by TBhypo3463_CDS_1453.
- D-Glucose <=> D-glucose-6-phosphate in the cytosol. ATP:D-glucose 6-phosphotransferase (EC 2.7.1.1, 2.7.1.2), encoded by TBhypo3463_CDS_2282.

pentose phosphate pathway (oxidative branch) I
- D-glucose-6-phosphate <=> 6-phospho-D-glucono-1-5-lactone in the cytosol. D-Glucose-6-phosphate:NADP+ 1-oxoreductase (EC 1.1.1.363, 1.1.1.49), encoded by TBhypo3463_CDS_1231.

Methane metabolism
- D-fructose-6-phosphate <=> D-fructose-1,6-bisphosphate in the cytosol. ATP:D-fructose-6-phosphate 1-phosphotransferase (EC 2.7.1.11), encoded by TBhypo3463_CDS_1495.

superpathway of chorismate metabolism
- GTP => Formate + 7,8-Dihydroneopterin 3'-triphosphate in the cytosol. GTP 7,8-8,9-dihydrolase (EC 3.5.4.16), encoded by TBhypo3463_CDS_2085.

D-Alanine metabolism
- L-Alanine <=> D-Alanine in the cytosol. L-Alanine racemase (EC 5.1.1.1), encoded by TBhypo3463_CDS_1583.
- 2 D-Alanine => Ala-Ala in the cytosol. D-AlanineD-Alanine ligase (ADP-forming) (EC 6.3.2.4), encoded by TBhypo3463_CDS_1383.

Inositol phosphate metabolism
- Inositol 4-phosphate => L-Inositol in the cytosol. myo-Inositol 4-phosphate phosphahydrolase (EC 3.1.3.25), encoded by TBhypo3463_CDS_1453.
- Inositol 1-phosphate => L-Inositol in the cytosol. myo-Inositol 1-phosphate phosphahydrolase (EC 3.1.3.25), encoded by TBhypo3463_CDS_1453.

beta-Alanine metabolism
- beta-Alanine + Pantoate => PAN in the cytosol. Pantoate beta alanine ligase AMP forming (EC 6.3.2.1), encoded by TBhypo3463_CDS_2081.

Glycerophospholipid metabolism
- Glycerol-3-phosphate <=> Glycerone-phosphate in the cytosol. sn-Glycerol-3-phosphate:NADP+ 2-oxidoreductase (EC 1.1.1.94), encoded by TBhypo3463_CDS_1384.
- Glycerol-3-phosphate <=> Glycerone-phosphate in the cytosol. sn-Glycerol-3-phosphate:NAD+ 2-oxidoreductase (EC 1.1.1.8, 1.1.1.94), encoded by TBhypo3463_CDS_1384.

Butanoate metabolism
- Acetoacetate => Acetoacetyl-CoA in the cytosol. Acetoacetate:CoA ligase (AMP-forming) (EC 6.2.1.16), encoded by TBhypo3463_CDS_1649 and unknown gene.

ophiobolin F biosynthesis
- Isopentenyldiphosphate + Geranylgeranyl diphosphate => pendp in the cytosol. GGTT (EC 2.5.1.81), encoded by TBhypo3463_CDS_1788.

Glutathione metabolism
- Cys-Gly <=> Glycine + L-Cysteine in the cytosol. membrane alanyl aminopeptidase (EC 3.4.11.1, 3.4.11.2, 3.4.11.23), encoded by TBhypo3463_CDS_2070 or TBhypo3463_CDS_1440 or TBhypo3463_CDS_1321 or (TBhypo3463_CDS_1983 or TBhypo3463_CDS_1822).

Glyoxylate and dicarboxylate metabolism
- 4-Hydroxy-2-oxoglutarate <=> Pyruvate + Glyoxalate in the cytosol. 4-Hydroxy-2-oxoglutarate glyoxylate-lyase (EC 4.1.3.16, 4.1.3.42), encoded by TBhypo3463_CDS_1588 and TBhypo3463_CDS_1588.

Carbon fixation in photosynthetic organisms
- D-fructose-6-phosphate + Glyceraldehyde3-phosphate <=> D-Xylulose5-phosphate + D-Erythrose4-phosphate in the cytosol. D-Fructose 6-phosphate:D-glyceraldehyde-3-phosphate glycolaldehyde (EC 2.2.1.1), encoded by TBhypo3463_CDS_2355.

Lysine biosynthesis
- meso-2,6-Diaminopimelate + UDP-N-acetylmuramoyl-L-alanyl-D-glutamate => UDP-N-acetylmuramoyl-L-alanyl-D-gamma-glutamyl-meso-2-6-diaminopimelate in the cytosol. UDP-N-acetylmuramoyl-L-alanyl-D-glutamate:meso-2,6- (EC 6.3.2.13), encoded by TBhypo3463_CDS_1398.
- meso-2,6-Diaminopimelate => L-Lysine in the cytosol. meso-2,6-Diaminoheptanedioate carboxy-lyase (EC 4.1.1.20), encoded by TBhypo3463_CDS_1365.

Ascorbate and aldarate metabolism
- L-Arabinonate => 2-Dehydro-3-deoxy-L-pentonate in the cytosol. L-Arabinonate hydro-lyase (EC 4.2.1.25), encoded by TBhypo3463_CDS_2117 or TBhypo3463_CDS_1591.

Vitamin B6 metabolism
- D-Erythrose4-phosphate => 4-Phosphoerythronate in the cytosol. D-erythrose 4-phosphate:NAD+ oxidoreductase (EC 1.2.1.72), encoded by TBhypo3463_CDS_2348.
- 4-(Phosphonooxy)-threonine <=> 2-Oxo-3-hydroxy-4-phosphobutanoate in the cytosol. O-Phospho-4-hydroxy-L-threonine:2-oxoglutarate aminotransferase (EC 2.6.1.52), encoded by TBhypo3463_CDS_1525.

sedoheptulose bisphosphate bypass
- Sedoheptulose7-phosphate <=> Sedoheptulose 1,7-bisphosphate in the cytosol. ATP:Sedoheptulose 7-phosphate 1-phosphotransferase (EC 2.7.1.11), encoded by TBhypo3463_CDS_1495.

Tryptophan metabolism
- L-Tryptophan => Tryptamine in the cytosol. L-Tryptophan decarboxy-lyase (EC 4.1.1.105, 4.1.1.28), encoded by TBhypo3463_CDS_2022.
- 3-Hydroxy-L-kynurenine => L-Alanine + 3-Hydroxyanthranilate in the cytosol. 3-Hydroxy-L-kynurenine hydrolase (EC 3.7.1.3), encoded by TBhypo3463_CDS_1609.

long-chain fatty acid activation
- ocdca => strcoa in the cytosol. fatty-acid--CoA ligase (octadecanoate) (EC 6.2.1.3), encoded by TBhypo3463_CDS_1649.
- Myristic acid => Myristoyl-CoA in the cytosol. fatty-acid--CoA ligase (tetradecanoate) (EC 6.2.1.3), encoded by TBhypo3463_CDS_1649.

Fatty Acid Degradation
- (S)-3-Hydroxybutyryl-CoA <=> Crotonyl-CoA in the cytosol. (S)-3-Hydroxybutanoyl-CoA hydro-lyase (EC 4.2.1.-, 4.2.1.17, 4.2.1.55), encoded by TBhypo3463_CDS_1557 or TBhypo3463_CDS_1944.

superpathway of histidine, purine, and pyrimidine biosynthesis
- S-Dihydroorotate => Orotate in the cytosol. dihydoorotic acid dehydrogenase (quinone8) (EC 1.3.3.1, 1.3.5.2), encoded by TBhypo3463_CDS_2289 and TBhypo3463_CDS_2288.

aerobic respiration I (cytochrome c)
- Succinate <=> Fumarate in the cytosol. succinate dehydrogenase (irreversible) (EC 1.3.5.1, 1.3.99.1), encoded by (TBhypo3463_CDS_1639 and TBhypo3463_CDS_1640) or TBhypo3463_CDS_1640.

enterobacterial common antigen biosynthesis
- UDP-N-acetylglucosamine + Undecaprenylphosphate <=> UMP + Undecaprenyl diphospho N-acetyl-glucosamine in the cytosol. UDP-N-acetylglucosamine:undecaprenylphosphate N-acetylglucosamine -1-phosphate transferase (EC 2.7.8.33), encoded by TBhypo3463_CDS_2391 or TBhypo3463_CDS_2113.

Carbon fixation pathways in prokaryotes
- Fumarate => Succinate in the cytosol. Succinate:(acceptor) oxidoreductase (EC 1.3.99.1), encoded by TBhypo3463_CDS_1639 and unknown gene and TBhypo3463_CDS_1640.